Sphingolipid metabolism in Fusobacterium ulcerans
Subsystem of 861.5 (emmamglass/PATHGENN), a genome-scale metabolic model of Fusobacterium ulcerans. It holds 3 reactions and 8 genes.
The model file names no subsystems; reactions are grouped by the subsystem or pathway that their identifiers have in BiGG, VMH, KEGG or MetaCyc, so a group may be only a fragment of its pathway.
The model names genes by KEGG entries, such as ful:C4N20_10170. These are probably homologs, not this organism's own genes.

1. Sulfatide sulfohydrolase (rxn06798_c), EC 3.1.6.1, 3.1.6.8
   Sulfatide + H2O ⇌ Sulfate + H+ + Cerebroside  (cytosol)
   Genes: ful:C4N20_10170 or fmo:C4N19_13235 or brx:BH708_16510 or vir:X953_15095 or pbas:SMSP2_01427

2. Acylneuraminyl hydrolase (rxn15443_c), EC 3.2.1.18
   Cerebroside + 5-acetamido-3,5-dideoxy-D-glycero-beta-D-galacto-non-2-ulopyranosonate ⇌ GM4 + H2O  (cytosol)
   Genes: fmo:C4N19_02990 or ooi:A6A10_02535

3. N-Acylsphingosine amidohydrolase (rxn15216_c), EC 3.5.1.23
   Ceramide + H2O ⇌ Sphingoid + Fatty acid  (cytosol)
   Genes: spoa:EQM13_15155